One subsystem of AGORA2 Streptococcus mutans U2B, a genome-scale metabolic model of Streptococcus mutans U2B, version 2.01: 7 reactions and 16 genes.

1. (2E,6E)-farnesyl-diphosphate diphosphate-lyase(alpha-farnesene-forming)
   Farnesyl diphosphate <=> alpha-Farnesene + Diphosphate  (cytosol)
   Genes: WP_002261934.1 or SMU101_RS09000

2. Hydroxymethylglutaryl CoA reductase (ir), EC 1.1.1.88
   2 proton + Hydroxymethylglutaryl-CoA + 2 Nicotinamide adenine dinucleotide - reduced => Coenzyme A + (R)-mevalonate + 2 Nicotinamide adenine dinucleotide  (cytosol)
   Genes: WP_011074567.1 or SMU101_RS00560

3. Mevalonate Kinase (ATP) Cytosol
   ATP + (R)-mevalonate => (R)-5-phosphonatomevalonate(3-) + ADP + proton  (cytosol)
   Genes: (WP_002262028.1 or SMU101_RS08550) or (WP_002262656.1 or SMU101_RS05440)

4. Phosphomevalonate Kinase, Cytosol
   (R)-5-phosphonatomevalonate(3-) + ATP => (R)-5-Diphosphomevalonate + ADP  (cytosol)
   Genes: SMU101_RS00580 or WP_002263657.1

5. Diphosphomevalonate Decarboxylase, Cytosol
   (R)-5-Diphosphomevalonate + ATP => ADP + Carbon dioxide + Isopentenyl diphosphate + hydrogenphosphate  (cytosol)
   Genes: (WP_019319385.1 or SMU101_RS00585) or WP_002263651.1

6. Isopentenyl-Diphosphate D-Isomerase, EC 5.3.3.2
   Isopentenyl diphosphate <=> Dimethylallyl diphosphate  (cytosol)
   Genes: SMU101_RS00575

7. Hydroxymethylglutaryl CoA synthase, EC 2.3.3.10
   Coenzyme A + proton + Hydroxymethylglutaryl-CoA <=> Acetoacetyl-CoA + Acetyl-CoA + Water  (cytosol)
   Genes: SMU101_RS00555 or WP_002263662.1

Genes: WP_019319385.1, SMU101_RS00585, WP_002263651.1, WP_002261934.1, SMU101_RS09000, WP_011074567.1, SMU101_RS00560, SMU101_RS00555, WP_002263662.1, SMU101_RS00575, WP_002262028.1, SMU101_RS08550, WP_002262656.1, SMU101_RS05440, SMU101_RS00580, WP_002263657.1

Subsystem: Squalene and cholesterol synthesis